Transport in Saccharomyces cerevisiae S288C (part 25 of 38)
Subsystem of ecYeast9-integrated (HanhanXioyoge/ECOMAP), a genome-scale metabolic model of Saccharomyces cerevisiae S288C. It holds 5252 reactions and 573 genes.
The model file names no subsystems; reactions are grouped by the subsystem or pathway that their identifiers have in BiGG, VMH, KEGG or MetaCyc, so a group may be only a fragment of its pathway.

2781. 1-phosphatidyl-1D-myo-inositol (1-16:1, 2-18:1) transport, ER membrane-Golgi membrane (reversible)
   1-phosphatidyl-1D-myo-inositol (1-16:1, 2-18:1) [Golgi membrane] => 1-phosphatidyl-1D-myo-inositol (1-16:1, 2-18:1) [endoplasmic reticulum membrane]

2782. 1-phosphatidyl-1D-myo-inositol (1-16:1, 2-18:1) transport, ER membrane-vacuolar membrane
   1-phosphatidyl-1D-myo-inositol (1-16:1, 2-18:1) [endoplasmic reticulum membrane] => 1-phosphatidyl-1D-myo-inositol (1-16:1, 2-18:1) [vacuolar membrane]

2783. phosphatidylinositol 4-kinase (1-16:1, 2-18:1), vacuolar membrane, EC 2.7.1.67
   H+ [vacuolar membrane] + ATP [vacuolar membrane] + 1-phosphatidyl-1D-myo-inositol (1-16:1, 2-18:1) [vacuolar membrane] + 7.04142 prot_P42951 [cytoplasm] => ADP [vacuolar membrane] + 1-phosphatidyl-1D-myo-inositol 4-phosphate (1-16:1, 2-18:1) [vacuolar membrane]
   Genes: LSB6 [YJL100W]

2784. phosphatidylinositol 3-kinase (1-16:1, 2-18:1), vacuolar membrane, EC 2.7.1.137, 2.7.11.1
   H+ [vacuolar membrane] + ATP [vacuolar membrane] + 1-phosphatidyl-1D-myo-inositol (1-16:1, 2-18:1) [vacuolar membrane] + 288840 prot_P22219 [cytoplasm] + 175210 prot_P22543 [cytoplasm] => ADP [vacuolar membrane] + 1-phosphatidyl-1D-myo-inositol 3-phosphate (1-16:1, 2-18:1) [vacuolar membrane]
   Genes: VPS15 [YBR097W] and VPS34 [YLR240W]

2785. PI 3-P 5-kinase (1-16:1, 2-18:1), vacuolar membrane, EC 2.7.1.150
   H+ [vacuolar membrane] + ATP [vacuolar membrane] + 1-phosphatidyl-1D-myo-inositol 3-phosphate (1-16:1, 2-18:1) [vacuolar membrane] + 0.308214 prot_P34756 [cytoplasm] => ADP [vacuolar membrane] + 1-phosphatidyl-1D-myo-inositol 3,5-bisphosphate (1-16:1, 2-18:1) [vacuolar membrane]
   Genes: FAB1 [YFR019W]

2786. 1-phosphatidyl-1D-myo-inositol 3,5-bisphosphate (1-16:1, 2-18:1) transport, vacuolar membrane-cytoplasm
   1-phosphatidyl-1D-myo-inositol 3,5-bisphosphate (1-16:1, 2-18:1) [vacuolar membrane] => 1-phosphatidyl-1D-myo-inositol 3,5-bisphosphate (1-16:1, 2-18:1) [cytoplasm]

2787. 1-phosphatidyl-1D-myo-inositol 3,5-bisphosphate (1-16:1, 2-18:1) transport, vacuolar membrane-cytoplasm (reversible)
   1-phosphatidyl-1D-myo-inositol 3,5-bisphosphate (1-16:1, 2-18:1) [cytoplasm] => 1-phosphatidyl-1D-myo-inositol 3,5-bisphosphate (1-16:1, 2-18:1) [vacuolar membrane]

2788. 1-phosphatidyl-1D-myo-inositol 3,5-bisphosphate (1-16:1, 2-18:1) transport, vacuolar membrane-cell envelope
   1-phosphatidyl-1D-myo-inositol 3,5-bisphosphate (1-16:1, 2-18:1) [vacuolar membrane] => 1-phosphatidyl-1D-myo-inositol 3,5-bisphosphate (1-16:1, 2-18:1) [cell envelope]

2789. PI 3,5-P2 phosphatase (1-16:1, 2-18:1), cell envelope, EC 3.1.3.-, 3.1.3.36
   H2O [cell envelope] + 1-phosphatidyl-1D-myo-inositol 3,5-bisphosphate (1-16:1, 2-18:1) [cell envelope] + 3.36694 prot_P50942 [cytoplasm] => 2 H+ [cell envelope] + phosphate [cell envelope] + 1-phosphatidyl-1D-myo-inositol 3-phosphate (1-16:1, 2-18:1) [cell envelope]
   Genes: INP52 [YNL106C]

2790. PI 3-P phosphatase (1-16:1, 2-18:1), cell envelope, EC 3.1.3.-, 3.1.3.36
   H2O [cell envelope] + 1-phosphatidyl-1D-myo-inositol 3-phosphate (1-16:1, 2-18:1) [cell envelope] + 3.36694 prot_P50942 [cytoplasm] => 2 H+ [cell envelope] + 1-phosphatidyl-1D-myo-inositol (1-16:1, 2-18:1) [cell envelope] + phosphate [cell envelope]
   Genes: INP52 [YNL106C]

2791. phosphatidylinositol 4-kinase (1-16:1, 2-18:1), cell envelope, EC 2.7.1.67
   H+ [cell envelope] + ATP [cell envelope] + 1-phosphatidyl-1D-myo-inositol (1-16:1, 2-18:1) [cell envelope] + 7.04142 prot_P42951 [cytoplasm] => ADP [cell envelope] + 1-phosphatidyl-1D-myo-inositol 4-phosphate (1-16:1, 2-18:1) [cell envelope]
   Genes: LSB6 [YJL100W]

2792. PI 4-P 5-kinase (1-16:1, 2-18:1), cell envelope, EC 2.7.1.68
   H+ [cell envelope] + ATP [cell envelope] + 1-phosphatidyl-1D-myo-inositol 4-phosphate (1-16:1, 2-18:1) [cell envelope] + 13.8672 prot_P38994 [cytoplasm] => ADP [cell envelope] + 1-phosphatidyl-1D-myo-inositol 4,5-bisphosphate (1-16:1, 2-18:1) [cell envelope]
   Genes: MSS4 [YDR208W]

2793. PI 4,5-P2 phosphatase (1-16:1, 2-18:1), cell envelope, EC 3.1.3.-, 3.1.3.36
   1-phosphatidyl-1D-myo-inositol 4,5-bisphosphate (1-16:1, 2-18:1) [cell envelope] + H2O [cell envelope] + 2.73813 prot_P40559 [cytoplasm] => 2 H+ [cell envelope] + 1-phosphatidyl-1D-myo-inositol 4-phosphate (1-16:1, 2-18:1) [cell envelope] + phosphate [cell envelope]
   Genes: INP51 [YIL002C]

2794. PI 4-P phosphatase (1-16:1, 2-18:1), cell envelope, EC 3.1.3.-, 3.1.3.36
   1-phosphatidyl-1D-myo-inositol 4-phosphate (1-16:1, 2-18:1) [cell envelope] + H2O [cell envelope] + 3.36694 prot_P50942 [cytoplasm] => 2 H+ [cell envelope] + 1-phosphatidyl-1D-myo-inositol (1-16:1, 2-18:1) [cell envelope] + phosphate [cell envelope]
   Genes: INP52 [YNL106C]

2795. phosphatidylinositol 4-kinase (1-16:1, 2-18:1), cell envelope, EC 2.7.1.67
   H+ [cell envelope] + ATP [cell envelope] + 1-phosphatidyl-1D-myo-inositol (1-16:1, 2-18:1) [cell envelope] + 21.521 prot_P37297 [cytoplasm] => ADP [cell envelope] + 1-phosphatidyl-1D-myo-inositol 4-phosphate (1-16:1, 2-18:1) [cell envelope]
   Genes: STT4 [YLR305C]

2796. PI 4-P phosphatase (1-16:1, 2-18:1), cell envelope, EC 3.1.3.-, 3.1.3.36
   1-phosphatidyl-1D-myo-inositol 4-phosphate (1-16:1, 2-18:1) [cell envelope] + H2O [cell envelope] + 3.14588 prot_Q12271 [cytoplasm] => 2 H+ [cell envelope] + 1-phosphatidyl-1D-myo-inositol (1-16:1, 2-18:1) [cell envelope] + phosphate [cell envelope]
   Genes: INP53 [YOR109W]

2797. PI phospholipase B (1-16:1, 2-18:1), cell envelope, EC 3.1.1.5
   1-phosphatidyl-1D-myo-inositol (1-16:1, 2-18:1) [cell envelope] + H2O [cell envelope] + 0.0196465 prot_Q08108 [cytoplasm] => H+ [cell envelope] + oleate [cell envelope] + 1-acylglycerophosphoinositol (16:1) [cell envelope]
   Genes: PLB3 [YOL011W]

2798. LPI phospholipase B (16:1), cell envelope, EC 3.1.1.5
   H2O [cell envelope] + 1-acylglycerophosphoinositol (16:1) [cell envelope] + 0.0196465 prot_Q08108 [cytoplasm] => 2 H+ [cell envelope] + palmitoleate [cell envelope] + 1-(sn-glycero-3-phospho)-1D-myo-inositol [cell envelope]
   Genes: PLB3 [YOL011W]

2799. 1-phosphatidyl-1D-myo-inositol (1-16:1, 2-18:1) transport, ER membrane-cell envelope (reversible)
   1-phosphatidyl-1D-myo-inositol (1-16:1, 2-18:1) [cell envelope] => 1-phosphatidyl-1D-myo-inositol (1-16:1, 2-18:1) [endoplasmic reticulum membrane]

2800. 1-phosphatidyl-1D-myo-inositol (1-16:1, 2-18:1) transport, ER membrane-cell envelope
   1-phosphatidyl-1D-myo-inositol (1-16:1, 2-18:1) [endoplasmic reticulum membrane] => 1-phosphatidyl-1D-myo-inositol (1-16:1, 2-18:1) [cell envelope]

2801. 1-phosphatidyl-1D-myo-inositol (1-16:1, 2-18:1) transport, ER membrane-nucleus
   1-phosphatidyl-1D-myo-inositol (1-16:1, 2-18:1) [endoplasmic reticulum membrane] => 1-phosphatidyl-1D-myo-inositol (1-16:1, 2-18:1) [nucleus]

2802. phosphatidylinositol 4-kinase (1-16:1, 2-18:1), nucleus, EC 2.7.1.67
   ATP [nucleus] + H+ [nucleus] + 1-phosphatidyl-1D-myo-inositol (1-16:1, 2-18:1) [nucleus] + 12.026 prot_P39104 [cytoplasm] => ADP [nucleus] + 1-phosphatidyl-1D-myo-inositol 4-phosphate (1-16:1, 2-18:1) [nucleus]
   Genes: PIK1 [YNL267W]

2803. PI 4-P 5-kinase (1-16:1, 2-18:1), nucleus, EC 2.7.1.68
   ATP [nucleus] + H+ [nucleus] + 1-phosphatidyl-1D-myo-inositol 4-phosphate (1-16:1, 2-18:1) [nucleus] + 13.8672 prot_P38994 [cytoplasm] => ADP [nucleus] + 1-phosphatidyl-1D-myo-inositol 4,5-bisphosphate (1-16:1, 2-18:1) [nucleus]
   Genes: MSS4 [YDR208W]

2804. PI 4,5-P2 phospholipase C (1-16:1, 2-18:1), nucleus, EC 3.1.4.11
   H2O [nucleus] + 1-phosphatidyl-1D-myo-inositol 4,5-bisphosphate (1-16:1, 2-18:1) [nucleus] + 0.0321987 prot_P32383 [cytoplasm] => 1D-myo-inositol 1,4,5-trisphosphate [nucleus] + 6 H+ [nucleus] + diglyceride (1-16:1, 2-18:1) [nucleus]
   Genes: PLC1 [YPL268W]

2805. 1-phosphatidyl-1D-myo-inositol 4,5-bisphosphate (1-16:1, 2-18:1) transport, nucleus-cytoplasm
   1-phosphatidyl-1D-myo-inositol 4,5-bisphosphate (1-16:1, 2-18:1) [nucleus] => 1-phosphatidyl-1D-myo-inositol 4,5-bisphosphate (1-16:1, 2-18:1) [cytoplasm]

2806. 1-phosphatidyl-1D-myo-inositol 4,5-bisphosphate (1-16:1, 2-18:1) transport, cell envelope-cytoplasm (reversible)
   1-phosphatidyl-1D-myo-inositol 4,5-bisphosphate (1-16:1, 2-18:1) [cytoplasm] => 1-phosphatidyl-1D-myo-inositol 4,5-bisphosphate (1-16:1, 2-18:1) [cell envelope]

2807. PI 4,5-P2 phosphatase (1-16:1, 2-18:1), cell envelope, EC 3.1.3.-, 3.1.3.36
   1-phosphatidyl-1D-myo-inositol 4,5-bisphosphate (1-16:1, 2-18:1) [cell envelope] + H2O [cell envelope] + 3.36694 prot_P50942 [cytoplasm] => 2 H+ [cell envelope] + 1-phosphatidyl-1D-myo-inositol 4-phosphate (1-16:1, 2-18:1) [cell envelope] + phosphate [cell envelope]
   Genes: INP52 [YNL106C]

2808. 1-phosphatidyl-1D-myo-inositol 4-phosphate (1-16:1, 2-18:1) transport, cell envelope-cytoplasm
   1-phosphatidyl-1D-myo-inositol 4-phosphate (1-16:1, 2-18:1) [cell envelope] => 1-phosphatidyl-1D-myo-inositol 4-phosphate (1-16:1, 2-18:1) [cytoplasm]

2809. 1-phosphatidyl-1D-myo-inositol 4-phosphate (1-16:1, 2-18:1) transport, cell envelope-cytoplasm (reversible)
   1-phosphatidyl-1D-myo-inositol 4-phosphate (1-16:1, 2-18:1) [cytoplasm] => 1-phosphatidyl-1D-myo-inositol 4-phosphate (1-16:1, 2-18:1) [cell envelope]

2810. 1-phosphatidyl-1D-myo-inositol 4-phosphate (1-16:1, 2-18:1) transport, cell envelope-ER membrane
   1-phosphatidyl-1D-myo-inositol 4-phosphate (1-16:1, 2-18:1) [cell envelope] => 1-phosphatidyl-1D-myo-inositol 4-phosphate (1-16:1, 2-18:1) [endoplasmic reticulum membrane]

2811. PI 4-P phosphatase (1-16:1, 2-18:1), ER membrane, EC 3.1.3.-
   H2O [endoplasmic reticulum membrane] + 1-phosphatidyl-1D-myo-inositol 4-phosphate (1-16:1, 2-18:1) [endoplasmic reticulum membrane] + 0.0237178 prot_P32368 [cytoplasm] => 2 H+ [endoplasmic reticulum membrane] + phosphate [endoplasmic reticulum membrane] + 1-phosphatidyl-1D-myo-inositol (1-16:1, 2-18:1) [endoplasmic reticulum membrane]
   Genes: SAC1 [YKL212W]

2812. 1-phosphatidyl-1D-myo-inositol 4-phosphate (1-16:1, 2-18:1) transport, cell envelope-ER membrane (reversible)
   1-phosphatidyl-1D-myo-inositol 4-phosphate (1-16:1, 2-18:1) [endoplasmic reticulum membrane] => 1-phosphatidyl-1D-myo-inositol 4-phosphate (1-16:1, 2-18:1) [cell envelope]

2813. PI 4,5-P2 phosphatase (1-16:1, 2-18:1), cell envelope, EC 3.1.3.-, 3.1.3.36
   1-phosphatidyl-1D-myo-inositol 4,5-bisphosphate (1-16:1, 2-18:1) [cell envelope] + H2O [cell envelope] + 3.14588 prot_Q12271 [cytoplasm] => 2 H+ [cell envelope] + 1-phosphatidyl-1D-myo-inositol 4-phosphate (1-16:1, 2-18:1) [cell envelope] + phosphate [cell envelope]
   Genes: INP53 [YOR109W]

2814. 1-phosphatidyl-1D-myo-inositol 4,5-bisphosphate (1-16:1, 2-18:1) transport, cell envelope-cytoplasm
   1-phosphatidyl-1D-myo-inositol 4,5-bisphosphate (1-16:1, 2-18:1) [cell envelope] => 1-phosphatidyl-1D-myo-inositol 4,5-bisphosphate (1-16:1, 2-18:1) [cytoplasm]

2815. 1-phosphatidyl-1D-myo-inositol 4,5-bisphosphate (1-16:1, 2-18:1) transport, nucleus-cytoplasm (reversible)
   1-phosphatidyl-1D-myo-inositol 4,5-bisphosphate (1-16:1, 2-18:1) [cytoplasm] => 1-phosphatidyl-1D-myo-inositol 4,5-bisphosphate (1-16:1, 2-18:1) [nucleus]

2816. 1-phosphatidyl-1D-myo-inositol 4,5-bisphosphate (1-16:1, 2-18:1) transport, cell envelope-ER membrane
   1-phosphatidyl-1D-myo-inositol 4,5-bisphosphate (1-16:1, 2-18:1) [cell envelope] => 1-phosphatidyl-1D-myo-inositol 4,5-bisphosphate (1-16:1, 2-18:1) [endoplasmic reticulum membrane]

2817. PI 4,5-P2 phosphatase (1-16:1, 2-18:1), ER membrane, EC 3.1.3.36
   H2O [endoplasmic reticulum membrane] + 1-phosphatidyl-1D-myo-inositol 4,5-bisphosphate (1-16:1, 2-18:1) [endoplasmic reticulum membrane] + 1.10604 prot_Q08227 [cytoplasm] => 2 H+ [endoplasmic reticulum membrane] + phosphate [endoplasmic reticulum membrane] + 1-phosphatidyl-1D-myo-inositol 4-phosphate (1-16:1, 2-18:1) [endoplasmic reticulum membrane]
   Genes: INP54 [YOL065C]

2818. 1-phosphatidyl-1D-myo-inositol 4,5-bisphosphate (1-16:1, 2-18:1) transport, cell envelope-ER membrane (reversible)
   1-phosphatidyl-1D-myo-inositol 4,5-bisphosphate (1-16:1, 2-18:1) [endoplasmic reticulum membrane] => 1-phosphatidyl-1D-myo-inositol 4,5-bisphosphate (1-16:1, 2-18:1) [cell envelope]

2819. 1-phosphatidyl-1D-myo-inositol (1-16:1, 2-18:1) transport, ER membrane-nucleus (reversible)
   1-phosphatidyl-1D-myo-inositol (1-16:1, 2-18:1) [nucleus] => 1-phosphatidyl-1D-myo-inositol (1-16:1, 2-18:1) [endoplasmic reticulum membrane]

2820. PI 3-P phosphatase (1-16:1, 2-18:1), cell envelope, EC 3.1.3.-, 3.1.3.36
   H2O [cell envelope] + 1-phosphatidyl-1D-myo-inositol 3-phosphate (1-16:1, 2-18:1) [cell envelope] + 3.14588 prot_Q12271 [cytoplasm] => 2 H+ [cell envelope] + 1-phosphatidyl-1D-myo-inositol (1-16:1, 2-18:1) [cell envelope] + phosphate [cell envelope]
   Genes: INP53 [YOR109W]

2821. PI 3,5-P2 phosphatase (1-16:1, 2-18:1), cell envelope, EC 3.1.3.-, 3.1.3.36
   H2O [cell envelope] + 1-phosphatidyl-1D-myo-inositol 3,5-bisphosphate (1-16:1, 2-18:1) [cell envelope] + 3.14588 prot_Q12271 [cytoplasm] => 2 H+ [cell envelope] + phosphate [cell envelope] + 1-phosphatidyl-1D-myo-inositol 3-phosphate (1-16:1, 2-18:1) [cell envelope]
   Genes: INP53 [YOR109W]

2822. 1-phosphatidyl-1D-myo-inositol 3,5-bisphosphate (1-16:1, 2-18:1) transport, vacuolar membrane-cell envelope (reversible)
   1-phosphatidyl-1D-myo-inositol 3,5-bisphosphate (1-16:1, 2-18:1) [cell envelope] => 1-phosphatidyl-1D-myo-inositol 3,5-bisphosphate (1-16:1, 2-18:1) [vacuolar membrane]

2823. 1-phosphatidyl-1D-myo-inositol 3-phosphate (1-16:1, 2-18:1) transport, vacuolar membrane-ER membrane
   1-phosphatidyl-1D-myo-inositol 3-phosphate (1-16:1, 2-18:1) [vacuolar membrane] => 1-phosphatidyl-1D-myo-inositol 3-phosphate (1-16:1, 2-18:1) [endoplasmic reticulum membrane]

2824. PI 3-P phosphatase (1-16:1, 2-18:1), ER membrane, EC 3.1.3.-
   H2O [endoplasmic reticulum membrane] + 1-phosphatidyl-1D-myo-inositol 3-phosphate (1-16:1, 2-18:1) [endoplasmic reticulum membrane] + 0.0237178 prot_P32368 [cytoplasm] => 2 H+ [endoplasmic reticulum membrane] + phosphate [endoplasmic reticulum membrane] + 1-phosphatidyl-1D-myo-inositol (1-16:1, 2-18:1) [endoplasmic reticulum membrane]
   Genes: SAC1 [YKL212W]

2825. 1-phosphatidyl-1D-myo-inositol 3-phosphate (1-16:1, 2-18:1) transport, vacuolar membrane-ER membrane (reversible)
   1-phosphatidyl-1D-myo-inositol 3-phosphate (1-16:1, 2-18:1) [endoplasmic reticulum membrane] => 1-phosphatidyl-1D-myo-inositol 3-phosphate (1-16:1, 2-18:1) [vacuolar membrane]

2826. 1-phosphatidyl-1D-myo-inositol 3-phosphate (1-16:1, 2-18:1) transport, vacuolar membrane-Golgi membrane
   1-phosphatidyl-1D-myo-inositol 3-phosphate (1-16:1, 2-18:1) [vacuolar membrane] => 1-phosphatidyl-1D-myo-inositol 3-phosphate (1-16:1, 2-18:1) [Golgi membrane]

2827. PI 3-P phosphatase (1-16:1, 2-18:1), Golgi membrane, EC 3.1.3.-
   H2O [Golgi membrane] + 1-phosphatidyl-1D-myo-inositol 3-phosphate (1-16:1, 2-18:1) [Golgi membrane] + 0.0237178 prot_P32368 [cytoplasm] => phosphate [Golgi membrane] + 2 H+ [Golgi membrane] + 1-phosphatidyl-1D-myo-inositol (1-16:1, 2-18:1) [Golgi membrane]
   Genes: SAC1 [YKL212W]

2828. 1-phosphatidyl-1D-myo-inositol 3-phosphate (1-16:1, 2-18:1) transport, vacuolar membrane-Golgi membrane (reversible)
   1-phosphatidyl-1D-myo-inositol 3-phosphate (1-16:1, 2-18:1) [Golgi membrane] => 1-phosphatidyl-1D-myo-inositol 3-phosphate (1-16:1, 2-18:1) [vacuolar membrane]

2829. 1-phosphatidyl-1D-myo-inositol (1-16:1, 2-18:1) transport, ER membrane-vacuolar membrane (reversible)
   1-phosphatidyl-1D-myo-inositol (1-16:1, 2-18:1) [vacuolar membrane] => 1-phosphatidyl-1D-myo-inositol (1-16:1, 2-18:1) [endoplasmic reticulum membrane]

2830. TAG lipase (1-16:1, 2-18:1, 3-16:0), lipid particle, EC 3.1.1.-, 3.1.1.3
   triglyceride (1-16:1, 2-18:1, 3-16:0) [lipid particle] + H2O [lipid particle] + 1.66244 prot_P40308 [cytoplasm] => H+ [lipid particle] + palmitate [lipid particle] + diglyceride (1-16:1, 2-18:1) [lipid particle]
   Genes: TGL3 [YMR313C]

2831. TAG lipase (1-16:1, 2-18:1, 3-16:0), lipid particle, EC 3.1.1.-, 3.1.1.3
   triglyceride (1-16:1, 2-18:1, 3-16:0) [lipid particle] + H2O [lipid particle] + 1.91319 prot_Q12043 [cytoplasm] => H+ [lipid particle] + palmitate [lipid particle] + diglyceride (1-16:1, 2-18:1) [lipid particle]
   Genes: TGL5 [YOR081C]

2832. TAG (1-16:1, 2-18:1, 3-16:0) transport, ER membrane-lipid particle (reversible)
   triglyceride (1-16:1, 2-18:1, 3-16:0) [lipid particle] => triglyceride (1-16:1, 2-18:1, 3-16:0) [endoplasmic reticulum membrane]

2833. phosphatidylglycerolphosphate synthase (1-16:1, 2-18:1), mitochondrial membrane, EC 2.7.8.5
   CDP-diacylglycerol (1-16:1, 2-18:1) [mitochondrial membrane] + glycerol 3-phosphate [mitochondrial membrane] + 7.04772 prot_P25578 [cytoplasm] => CMP [mitochondrial membrane] + 3-(3-sn-phosphatidyl)-sn-glycerol 1-phosphate (1-16:1, 2-18:1) [mitochondrial membrane]
   Genes: PGS1 [YCL004W]

2834. PGP phosphatase (1-16:1, 2-18:1), mitochondrial membrane, EC 3.1.3.27
   3-(3-sn-phosphatidyl)-sn-glycerol 1-phosphate (1-16:1, 2-18:1) [mitochondrial membrane] + H2O [mitochondrial membrane] + 0.242419 prot_P38812 [cytoplasm] => 2 H+ [mitochondrial membrane] + phosphate [mitochondrial membrane] + phosphatidylglycerol (1-16:1, 2-18:1) [mitochondrial membrane]
   Genes: GEP4 [YHR100C]

2835. CL synthase (1-16:0, 2-16:1, 3-16:1, 4-18:1), mitochondrial membrane, EC 2.7.8.41
   CDP-diacylglycerol (1-16:0, 2-16:1) [mitochondrial membrane] + phosphatidylglycerol (1-16:1, 2-18:1) [mitochondrial membrane] + 4334.52 prot_Q07560 [cytoplasm] => 2 H+ [mitochondrial membrane] + CMP [mitochondrial membrane] + cardiolipin (1-16:0, 2-16:1, 3-16:1, 4-18:1) [mitochondrial membrane]
   Genes: CRD1 [YDL142C]

2836. CL synthase (1-16:1, 2-16:1, 3-16:1, 4-18:1), mitochondrial membrane, EC 2.7.8.41
   CDP-diacylglycerol (1-16:1, 2-16:1) [mitochondrial membrane] + phosphatidylglycerol (1-16:1, 2-18:1) [mitochondrial membrane] + 4334.52 prot_Q07560 [cytoplasm] => 2 H+ [mitochondrial membrane] + CMP [mitochondrial membrane] + cardiolipin (1-16:1, 2-16:1, 3-16:1, 4-18:1) [mitochondrial membrane]
   Genes: CRD1 [YDL142C]

2837. CL synthase (1-18:0, 2-16:1, 3-16:1, 4-18:1), mitochondrial membrane, EC 2.7.8.41
   CDP-diacylglycerol (1-18:0, 2-16:1) [mitochondrial membrane] + phosphatidylglycerol (1-16:1, 2-18:1) [mitochondrial membrane] + 4334.52 prot_Q07560 [cytoplasm] => 2 H+ [mitochondrial membrane] + CMP [mitochondrial membrane] + cardiolipin (1-18:0, 2-16:1, 3-16:1, 4-18:1) [mitochondrial membrane]
   Genes: CRD1 [YDL142C]

2838. CL synthase (1-18:1, 2-16:1, 3-16:1, 4-18:1), mitochondrial membrane, EC 2.7.8.41
   CDP-diacylglycerol (1-18:1, 2-16:1) [mitochondrial membrane] + phosphatidylglycerol (1-16:1, 2-18:1) [mitochondrial membrane] + 4334.52 prot_Q07560 [cytoplasm] => 2 H+ [mitochondrial membrane] + CMP [mitochondrial membrane] + cardiolipin (1-18:1, 2-16:1, 3-16:1, 4-18:1) [mitochondrial membrane]
   Genes: CRD1 [YDL142C]

2839. CL synthase (1-16:0, 2-18:1, 3-16:1, 4-18:1), mitochondrial membrane, EC 2.7.8.41
   CDP-diacylglycerol (1-16:0, 2-18:1) [mitochondrial membrane] + phosphatidylglycerol (1-16:1, 2-18:1) [mitochondrial membrane] + 4334.52 prot_Q07560 [cytoplasm] => 2 H+ [mitochondrial membrane] + CMP [mitochondrial membrane] + cardiolipin (1-16:0, 2-18:1, 3-16:1, 4-18:1) [mitochondrial membrane]
   Genes: CRD1 [YDL142C]

2840. CL synthase (1-16:1, 2-18:1, 3-16:1, 4-18:1), mitochondrial membrane, EC 2.7.8.41
   CDP-diacylglycerol (1-16:1, 2-18:1) [mitochondrial membrane] + phosphatidylglycerol (1-16:1, 2-18:1) [mitochondrial membrane] + 4334.52 prot_Q07560 [cytoplasm] => 2 H+ [mitochondrial membrane] + CMP [mitochondrial membrane] + cardiolipin (1-16:1, 2-18:1, 3-16:1, 4-18:1) [mitochondrial membrane]
   Genes: CRD1 [YDL142C]

2841. PG phospholipase C (1-16:1, 2-18:1), mitochondrial membrane, EC 3.1.4.-
   H2O [mitochondrial membrane] + phosphatidylglycerol (1-16:1, 2-18:1) [mitochondrial membrane] + 3.33391 prot_Q08959 [cytoplasm] => 2 H+ [mitochondrial membrane] + glycerol 3-phosphate [mitochondrial membrane] + diglyceride (1-16:1, 2-18:1) [mitochondrial membrane]
   Genes: PGC1 [YPL206C]

2842. phosphatidylglycerolphosphate synthase (1-16:0, 2-16:1), mitochondrial membrane, EC 2.7.8.5
   CDP-diacylglycerol (1-16:0, 2-16:1) [mitochondrial membrane] + glycerol 3-phosphate [mitochondrial membrane] + 7.04772 prot_P25578 [cytoplasm] => CMP [mitochondrial membrane] + 3-(3-sn-phosphatidyl)-sn-glycerol 1-phosphate (1-16:0, 2-16:1) [mitochondrial membrane]
   Genes: PGS1 [YCL004W]

2843. PGP phosphatase (1-16:0, 2-16:1), mitochondrial membrane, EC 3.1.3.27
   3-(3-sn-phosphatidyl)-sn-glycerol 1-phosphate (1-16:0, 2-16:1) [mitochondrial membrane] + H2O [mitochondrial membrane] + 0.242419 prot_P38812 [cytoplasm] => 2 H+ [mitochondrial membrane] + phosphatidylglycerol (1-16:0, 2-16:1) [mitochondrial membrane] + phosphate [mitochondrial membrane]
   Genes: GEP4 [YHR100C]

2844. CL synthase (1-16:0, 2-16:1, 3-16:0, 4-16:1), mitochondrial membrane, EC 2.7.8.41
   CDP-diacylglycerol (1-16:0, 2-16:1) [mitochondrial membrane] + phosphatidylglycerol (1-16:0, 2-16:1) [mitochondrial membrane] + 4334.52 prot_Q07560 [cytoplasm] => 2 H+ [mitochondrial membrane] + CMP [mitochondrial membrane] + cardiolipin (1-16:0, 2-16:1, 3-16:0, 4-16:1) [mitochondrial membrane]
   Genes: CRD1 [YDL142C]

2845. CL (1-16:0, 2-16:1, 3-16:0, 4-16:1) phospholipase (1-position), mitochondrial membrane, EC 3.5.1.-
   H2O [mitochondrial membrane] + cardiolipin (1-16:0, 2-16:1, 3-16:0, 4-16:1) [mitochondrial membrane] + 9.12998 prot_P53264 [cytoplasm] => H+ [mitochondrial membrane] + monolysocardiolipin (2-16:1, 3-16:0, 4-16:1) [mitochondrial membrane] + palmitate [mitochondrial membrane]
   Genes: CLD1 [YGR110W]

2846. CL (1-16:0, 2-16:1, 3-16:0, 4-16:1) phospholipase (3-position), mitochondrial membrane, EC 3.5.1.-
   H2O [mitochondrial membrane] + cardiolipin (1-16:0, 2-16:1, 3-16:0, 4-16:1) [mitochondrial membrane] + 9.12998 prot_P53264 [cytoplasm] => H+ [mitochondrial membrane] + palmitate [mitochondrial membrane] + monolysocardiolipin (1-16:0, 2-16:1, 4-16:1) [mitochondrial membrane]
   Genes: CLD1 [YGR110W]

2847. cardiolipin (1-16:0, 2-16:1, 3-16:0, 4-16:1) [mitochondrial membrane] SLIME rxn
   cardiolipin (1-16:0, 2-16:1, 3-16:0, 4-16:1) [mitochondrial membrane] => 1.35185 cardiolipin backbone [mitochondrial membrane] + 0.512858 C16:0 chain [cytoplasm] + 0.508826 C16:1 chain [cytoplasm]

2848. CL synthase (1-16:1, 2-16:1, 3-16:0, 4-16:1), mitochondrial membrane, EC 2.7.8.41
   CDP-diacylglycerol (1-16:1, 2-16:1) [mitochondrial membrane] + phosphatidylglycerol (1-16:0, 2-16:1) [mitochondrial membrane] + 4334.52 prot_Q07560 [cytoplasm] => 2 H+ [mitochondrial membrane] + CMP [mitochondrial membrane] + cardiolipin (1-16:1, 2-16:1, 3-16:0, 4-16:1) [mitochondrial membrane]
   Genes: CRD1 [YDL142C]

2849. CL synthase (1-18:0, 2-16:1, 3-16:0, 4-16:1), mitochondrial membrane, EC 2.7.8.41
   CDP-diacylglycerol (1-18:0, 2-16:1) [mitochondrial membrane] + phosphatidylglycerol (1-16:0, 2-16:1) [mitochondrial membrane] + 4334.52 prot_Q07560 [cytoplasm] => 2 H+ [mitochondrial membrane] + CMP [mitochondrial membrane] + cardiolipin (1-18:0, 2-16:1, 3-16:0, 4-16:1) [mitochondrial membrane]
   Genes: CRD1 [YDL142C]

2850. CL (1-18:0, 2-16:1, 3-16:0, 4-16:1) phospholipase (1-position), mitochondrial membrane, EC 3.5.1.-
   H2O [mitochondrial membrane] + cardiolipin (1-18:0, 2-16:1, 3-16:0, 4-16:1) [mitochondrial membrane] + 0.0897947 prot_P53264 [cytoplasm] => H+ [mitochondrial membrane] + monolysocardiolipin (2-16:1, 3-16:0, 4-16:1) [mitochondrial membrane] + stearate [mitochondrial membrane]
   Genes: CLD1 [YGR110W]

2851. CL (1-18:0, 2-16:1, 3-16:0, 4-16:1) phospholipase (3-position), mitochondrial membrane, EC 3.5.1.-
   H2O [mitochondrial membrane] + cardiolipin (1-18:0, 2-16:1, 3-16:0, 4-16:1) [mitochondrial membrane] + 0.0897947 prot_P53264 [cytoplasm] => H+ [mitochondrial membrane] + palmitate [mitochondrial membrane] + monolysocardiolipin (1-18:0, 2-16:1, 4-16:1) [mitochondrial membrane]
   Genes: CLD1 [YGR110W]

2852. cardiolipin (1-18:0, 2-16:1, 3-16:0, 4-16:1) [mitochondrial membrane] SLIME rxn
   cardiolipin (1-18:0, 2-16:1, 3-16:0, 4-16:1) [mitochondrial membrane] => 1.37991 cardiolipin backbone [mitochondrial membrane] + 0.256429 C16:0 chain [cytoplasm] + 0.508826 C16:1 chain [cytoplasm] + 0.284483 C18:0 chain [cytoplasm]

2853. CL synthase (1-18:1, 2-16:1, 3-16:0, 4-16:1), mitochondrial membrane, EC 2.7.8.41
   CDP-diacylglycerol (1-18:1, 2-16:1) [mitochondrial membrane] + phosphatidylglycerol (1-16:0, 2-16:1) [mitochondrial membrane] + 4334.52 prot_Q07560 [cytoplasm] => 2 H+ [mitochondrial membrane] + CMP [mitochondrial membrane] + cardiolipin (1-18:1, 2-16:1, 3-16:0, 4-16:1) [mitochondrial membrane]
   Genes: CRD1 [YDL142C]

2854. CL synthase (1-16:0, 2-18:1, 3-16:0, 4-16:1), mitochondrial membrane, EC 2.7.8.41
   CDP-diacylglycerol (1-16:0, 2-18:1) [mitochondrial membrane] + phosphatidylglycerol (1-16:0, 2-16:1) [mitochondrial membrane] + 4334.52 prot_Q07560 [cytoplasm] => 2 H+ [mitochondrial membrane] + CMP [mitochondrial membrane] + cardiolipin (1-16:0, 2-18:1, 3-16:0, 4-16:1) [mitochondrial membrane]
   Genes: CRD1 [YDL142C]

2855. CL (1-16:0, 2-18:1, 3-16:0, 4-16:1) phospholipase (1-position), mitochondrial membrane, EC 3.5.1.-
   H2O [mitochondrial membrane] + cardiolipin (1-16:0, 2-18:1, 3-16:0, 4-16:1) [mitochondrial membrane] + 0.0897947 prot_P53264 [cytoplasm] => H+ [mitochondrial membrane] + palmitate [mitochondrial membrane] + monolysocardiolipin (2-18:1, 3-16:0, 4-16:1) [mitochondrial membrane]
   Genes: CLD1 [YGR110W]

2856. CL (1-16:0, 2-18:1, 3-16:0, 4-16:1) phospholipase (3-position), mitochondrial membrane, EC 3.5.1.-
   H2O [mitochondrial membrane] + cardiolipin (1-16:0, 2-18:1, 3-16:0, 4-16:1) [mitochondrial membrane] + 0.0897947 prot_P53264 [cytoplasm] => H+ [mitochondrial membrane] + palmitate [mitochondrial membrane] + monolysocardiolipin (1-16:0, 2-18:1, 4-16:1) [mitochondrial membrane]
   Genes: CLD1 [YGR110W]

2857. cardiolipin (1-16:0, 2-18:1, 3-16:0, 4-16:1) [mitochondrial membrane] SLIME rxn
   cardiolipin (1-16:0, 2-18:1, 3-16:0, 4-16:1) [mitochondrial membrane] => 1.37991 cardiolipin backbone [mitochondrial membrane] + 0.512858 C16:0 chain [cytoplasm] + 0.254413 C16:1 chain [cytoplasm] + 0.282467 C18:1 chain [cytoplasm]

2858. CL synthase (1-16:1, 2-18:1, 3-16:0, 4-16:1), mitochondrial membrane, EC 2.7.8.41
   CDP-diacylglycerol (1-16:1, 2-18:1) [mitochondrial membrane] + phosphatidylglycerol (1-16:0, 2-16:1) [mitochondrial membrane] + 4334.52 prot_Q07560 [cytoplasm] => 2 H+ [mitochondrial membrane] + CMP [mitochondrial membrane] + cardiolipin (1-16:1, 2-18:1, 3-16:0, 4-16:1) [mitochondrial membrane]
   Genes: CRD1 [YDL142C]

2859. PG phospholipase C (1-16:0, 2-16:1), mitochondrial membrane, EC 3.1.4.-
   H2O [mitochondrial membrane] + phosphatidylglycerol (1-16:0, 2-16:1) [mitochondrial membrane] + 0.435241 prot_Q08959 [cytoplasm] => 2 H+ [mitochondrial membrane] + glycerol 3-phosphate [mitochondrial membrane] + diglyceride (1-16:0, 2-16:1) [mitochondrial membrane]
   Genes: PGC1 [YPL206C]

2860. phosphatidylglycerolphosphate synthase (1-16:1, 2-16:1), mitochondrial membrane, EC 2.7.8.5
   CDP-diacylglycerol (1-16:1, 2-16:1) [mitochondrial membrane] + glycerol 3-phosphate [mitochondrial membrane] + 7.04772 prot_P25578 [cytoplasm] => CMP [mitochondrial membrane] + 3-(3-sn-phosphatidyl)-sn-glycerol 1-phosphate (1-16:1, 2-16:1) [mitochondrial membrane]
   Genes: PGS1 [YCL004W]

2861. PGP phosphatase (1-16:1, 2-16:1), mitochondrial membrane, EC 3.1.3.27
   3-(3-sn-phosphatidyl)-sn-glycerol 1-phosphate (1-16:1, 2-16:1) [mitochondrial membrane] + H2O [mitochondrial membrane] + 0.242419 prot_P38812 [cytoplasm] => 2 H+ [mitochondrial membrane] + phosphate [mitochondrial membrane] + phosphatidylglycerol (1-16:1, 2-16:1) [mitochondrial membrane]
   Genes: GEP4 [YHR100C]

2862. CL synthase (1-16:0, 2-16:1, 3-16:1, 4-16:1), mitochondrial membrane, EC 2.7.8.41
   CDP-diacylglycerol (1-16:0, 2-16:1) [mitochondrial membrane] + phosphatidylglycerol (1-16:1, 2-16:1) [mitochondrial membrane] + 4334.52 prot_Q07560 [cytoplasm] => 2 H+ [mitochondrial membrane] + CMP [mitochondrial membrane] + cardiolipin (1-16:0, 2-16:1, 3-16:1, 4-16:1) [mitochondrial membrane]
   Genes: CRD1 [YDL142C]

2863. CL synthase (1-16:1, 2-16:1, 3-16:1, 4-16:1), mitochondrial membrane, EC 2.7.8.41
   CDP-diacylglycerol (1-16:1, 2-16:1) [mitochondrial membrane] + phosphatidylglycerol (1-16:1, 2-16:1) [mitochondrial membrane] + 4334.52 prot_Q07560 [cytoplasm] => 2 H+ [mitochondrial membrane] + CMP [mitochondrial membrane] + cardiolipin (1-16:1, 2-16:1, 3-16:1, 4-16:1) [mitochondrial membrane]
   Genes: CRD1 [YDL142C]

2864. CL synthase (1-18:0, 2-16:1, 3-16:1, 4-16:1), mitochondrial membrane, EC 2.7.8.41
   CDP-diacylglycerol (1-18:0, 2-16:1) [mitochondrial membrane] + phosphatidylglycerol (1-16:1, 2-16:1) [mitochondrial membrane] + 4334.52 prot_Q07560 [cytoplasm] => 2 H+ [mitochondrial membrane] + CMP [mitochondrial membrane] + cardiolipin (1-18:0, 2-16:1, 3-16:1, 4-16:1) [mitochondrial membrane]
   Genes: CRD1 [YDL142C]

2865. CL synthase (1-18:1, 2-16:1, 3-16:1, 4-16:1), mitochondrial membrane, EC 2.7.8.41
   CDP-diacylglycerol (1-18:1, 2-16:1) [mitochondrial membrane] + phosphatidylglycerol (1-16:1, 2-16:1) [mitochondrial membrane] + 4334.52 prot_Q07560 [cytoplasm] => 2 H+ [mitochondrial membrane] + CMP [mitochondrial membrane] + cardiolipin (1-18:1, 2-16:1, 3-16:1, 4-16:1) [mitochondrial membrane]
   Genes: CRD1 [YDL142C]

2866. CL synthase (1-16:0, 2-18:1, 3-16:1, 4-16:1), mitochondrial membrane, EC 2.7.8.41
   CDP-diacylglycerol (1-16:0, 2-18:1) [mitochondrial membrane] + phosphatidylglycerol (1-16:1, 2-16:1) [mitochondrial membrane] + 4334.52 prot_Q07560 [cytoplasm] => 2 H+ [mitochondrial membrane] + CMP [mitochondrial membrane] + cardiolipin (1-16:0, 2-18:1, 3-16:1, 4-16:1) [mitochondrial membrane]
   Genes: CRD1 [YDL142C]

2867. CL synthase (1-16:1, 2-18:1, 3-16:1, 4-16:1), mitochondrial membrane, EC 2.7.8.41
   CDP-diacylglycerol (1-16:1, 2-18:1) [mitochondrial membrane] + phosphatidylglycerol (1-16:1, 2-16:1) [mitochondrial membrane] + 4334.52 prot_Q07560 [cytoplasm] => 2 H+ [mitochondrial membrane] + CMP [mitochondrial membrane] + cardiolipin (1-16:1, 2-18:1, 3-16:1, 4-16:1) [mitochondrial membrane]
   Genes: CRD1 [YDL142C]

2868. PG phospholipase C (1-16:1, 2-16:1), mitochondrial membrane, EC 3.1.4.-
   H2O [mitochondrial membrane] + phosphatidylglycerol (1-16:1, 2-16:1) [mitochondrial membrane] + 0.490344 prot_Q08959 [cytoplasm] => 2 H+ [mitochondrial membrane] + glycerol 3-phosphate [mitochondrial membrane] + diglyceride (1-16:1, 2-16:1) [mitochondrial membrane]
   Genes: PGC1 [YPL206C]

2869. phosphatidylglycerolphosphate synthase (1-18:0, 2-16:1), mitochondrial membrane, EC 2.7.8.5
   CDP-diacylglycerol (1-18:0, 2-16:1) [mitochondrial membrane] + glycerol 3-phosphate [mitochondrial membrane] + 7.04772 prot_P25578 [cytoplasm] => CMP [mitochondrial membrane] + 3-(3-sn-phosphatidyl)-sn-glycerol 1-phosphate (1-18:0, 2-16:1) [mitochondrial membrane]
   Genes: PGS1 [YCL004W]

2870. PGP phosphatase (1-18:0, 2-16:1), mitochondrial membrane, EC 3.1.3.27
   3-(3-sn-phosphatidyl)-sn-glycerol 1-phosphate (1-18:0, 2-16:1) [mitochondrial membrane] + H2O [mitochondrial membrane] + 0.242419 prot_P38812 [cytoplasm] => 2 H+ [mitochondrial membrane] + phosphate [mitochondrial membrane] + phosphatidylglycerol (1-18:0, 2-16:1) [mitochondrial membrane]
   Genes: GEP4 [YHR100C]

2871. CL synthase (1-16:0, 2-16:1, 3-18:0, 4-16:1), mitochondrial membrane, EC 2.7.8.41
   CDP-diacylglycerol (1-16:0, 2-16:1) [mitochondrial membrane] + phosphatidylglycerol (1-18:0, 2-16:1) [mitochondrial membrane] + 4334.52 prot_Q07560 [cytoplasm] => 2 H+ [mitochondrial membrane] + CMP [mitochondrial membrane] + cardiolipin (1-16:0, 2-16:1, 3-18:0, 4-16:1) [mitochondrial membrane]
   Genes: CRD1 [YDL142C]

2872. CL (1-16:0, 2-16:1, 3-18:0, 4-16:1) phospholipase (1-position), mitochondrial membrane, EC 3.5.1.-
   H2O [mitochondrial membrane] + cardiolipin (1-16:0, 2-16:1, 3-18:0, 4-16:1) [mitochondrial membrane] + 11.6681 prot_P53264 [cytoplasm] => H+ [mitochondrial membrane] + palmitate [mitochondrial membrane] + monolysocardiolipin (2-16:1, 3-18:0, 4-16:1) [mitochondrial membrane]
   Genes: CLD1 [YGR110W]

2873. CL (1-16:0, 2-16:1, 3-18:0, 4-16:1) phospholipase (3-position), mitochondrial membrane, EC 3.5.1.-
   H2O [mitochondrial membrane] + cardiolipin (1-16:0, 2-16:1, 3-18:0, 4-16:1) [mitochondrial membrane] + 11.6681 prot_P53264 [cytoplasm] => H+ [mitochondrial membrane] + stearate [mitochondrial membrane] + monolysocardiolipin (1-16:0, 2-16:1, 4-16:1) [mitochondrial membrane]
   Genes: CLD1 [YGR110W]

2874. cardiolipin (1-16:0, 2-16:1, 3-18:0, 4-16:1) [mitochondrial membrane] SLIME rxn
   cardiolipin (1-16:0, 2-16:1, 3-18:0, 4-16:1) [mitochondrial membrane] => 1.37991 cardiolipin backbone [mitochondrial membrane] + 0.256429 C16:0 chain [cytoplasm] + 0.508826 C16:1 chain [cytoplasm] + 0.284483 C18:0 chain [cytoplasm]

2875. CL synthase (1-16:1, 2-16:1, 3-18:0, 4-16:1), mitochondrial membrane, EC 2.7.8.41
   CDP-diacylglycerol (1-16:1, 2-16:1) [mitochondrial membrane] + phosphatidylglycerol (1-18:0, 2-16:1) [mitochondrial membrane] + 4334.52 prot_Q07560 [cytoplasm] => 2 H+ [mitochondrial membrane] + CMP [mitochondrial membrane] + cardiolipin (1-16:1, 2-16:1, 3-18:0, 4-16:1) [mitochondrial membrane]
   Genes: CRD1 [YDL142C]

2876. CL synthase (1-18:0, 2-16:1, 3-18:0, 4-16:1), mitochondrial membrane, EC 2.7.8.41
   CDP-diacylglycerol (1-18:0, 2-16:1) [mitochondrial membrane] + phosphatidylglycerol (1-18:0, 2-16:1) [mitochondrial membrane] + 4334.52 prot_Q07560 [cytoplasm] => 2 H+ [mitochondrial membrane] + CMP [mitochondrial membrane] + cardiolipin (1-18:0, 2-16:1, 3-18:0, 4-16:1) [mitochondrial membrane]
   Genes: CRD1 [YDL142C]

2877. CL (1-18:0, 2-16:1, 3-18:0, 4-16:1) phospholipase (1-position), mitochondrial membrane, EC 3.5.1.-
   H2O [mitochondrial membrane] + cardiolipin (1-18:0, 2-16:1, 3-18:0, 4-16:1) [mitochondrial membrane] + 0.0897947 prot_P53264 [cytoplasm] => H+ [mitochondrial membrane] + monolysocardiolipin (2-16:1, 3-18:0, 4-16:1) [mitochondrial membrane] + stearate [mitochondrial membrane]
   Genes: CLD1 [YGR110W]

2878. CL (1-18:0, 2-16:1, 3-18:0, 4-16:1) phospholipase (3-position), mitochondrial membrane, EC 3.5.1.-
   H2O [mitochondrial membrane] + cardiolipin (1-18:0, 2-16:1, 3-18:0, 4-16:1) [mitochondrial membrane] + 0.0897947 prot_P53264 [cytoplasm] => H+ [mitochondrial membrane] + stearate [mitochondrial membrane] + monolysocardiolipin (1-18:0, 2-16:1, 4-16:1) [mitochondrial membrane]
   Genes: CLD1 [YGR110W]

2879. cardiolipin (1-18:0, 2-16:1, 3-18:0, 4-16:1) [mitochondrial membrane] SLIME rxn
   cardiolipin (1-18:0, 2-16:1, 3-18:0, 4-16:1) [mitochondrial membrane] => 1.40796 cardiolipin backbone [mitochondrial membrane] + 0.508826 C16:1 chain [cytoplasm] + 0.568965 C18:0 chain [cytoplasm]

2880. CL synthase (1-18:1, 2-16:1, 3-18:0, 4-16:1), mitochondrial membrane, EC 2.7.8.41
   CDP-diacylglycerol (1-18:1, 2-16:1) [mitochondrial membrane] + phosphatidylglycerol (1-18:0, 2-16:1) [mitochondrial membrane] + 4334.52 prot_Q07560 [cytoplasm] => 2 H+ [mitochondrial membrane] + CMP [mitochondrial membrane] + cardiolipin (1-18:1, 2-16:1, 3-18:0, 4-16:1) [mitochondrial membrane]
   Genes: CRD1 [YDL142C]

2881. CL synthase (1-16:0, 2-18:1, 3-18:0, 4-16:1), mitochondrial membrane, EC 2.7.8.41
   CDP-diacylglycerol (1-16:0, 2-18:1) [mitochondrial membrane] + phosphatidylglycerol (1-18:0, 2-16:1) [mitochondrial membrane] + 4334.52 prot_Q07560 [cytoplasm] => 2 H+ [mitochondrial membrane] + CMP [mitochondrial membrane] + cardiolipin (1-16:0, 2-18:1, 3-18:0, 4-16:1) [mitochondrial membrane]
   Genes: CRD1 [YDL142C]

2882. CL (1-16:0, 2-18:1, 3-18:0, 4-16:1) phospholipase (1-position), mitochondrial membrane, EC 3.5.1.-
   H2O [mitochondrial membrane] + cardiolipin (1-16:0, 2-18:1, 3-18:0, 4-16:1) [mitochondrial membrane] + 0.0897947 prot_P53264 [cytoplasm] => H+ [mitochondrial membrane] + palmitate [mitochondrial membrane] + monolysocardiolipin (2-18:1, 3-18:0, 4-16:1) [mitochondrial membrane]
   Genes: CLD1 [YGR110W]

2883. CL (1-16:0, 2-18:1, 3-18:0, 4-16:1) phospholipase (3-position), mitochondrial membrane, EC 3.5.1.-
   H2O [mitochondrial membrane] + cardiolipin (1-16:0, 2-18:1, 3-18:0, 4-16:1) [mitochondrial membrane] + 0.0897947 prot_P53264 [cytoplasm] => H+ [mitochondrial membrane] + stearate [mitochondrial membrane] + monolysocardiolipin (1-16:0, 2-18:1, 4-16:1) [mitochondrial membrane]
   Genes: CLD1 [YGR110W]

2884. cardiolipin (1-16:0, 2-18:1, 3-18:0, 4-16:1) [mitochondrial membrane] SLIME rxn
   cardiolipin (1-16:0, 2-18:1, 3-18:0, 4-16:1) [mitochondrial membrane] => 1.40796 cardiolipin backbone [mitochondrial membrane] + 0.256429 C16:0 chain [cytoplasm] + 0.254413 C16:1 chain [cytoplasm] + 0.284483 C18:0 chain [cytoplasm] + 0.282467 C18:1 chain [cytoplasm]

2885. CL synthase (1-16:1, 2-18:1, 3-18:0, 4-16:1), mitochondrial membrane, EC 2.7.8.41
   CDP-diacylglycerol (1-16:1, 2-18:1) [mitochondrial membrane] + phosphatidylglycerol (1-18:0, 2-16:1) [mitochondrial membrane] + 4334.52 prot_Q07560 [cytoplasm] => 2 H+ [mitochondrial membrane] + CMP [mitochondrial membrane] + cardiolipin (1-16:1, 2-18:1, 3-18:0, 4-16:1) [mitochondrial membrane]
   Genes: CRD1 [YDL142C]